Glyoxylate Metabolism in an organism or community that the file does not name
Subsystem of SRR9274988.asm1 (Gibbons-Lab/2021_microbiome_course_data), a genome-scale metabolic model of an organism or community that the file does not name. It holds 4 reactions and 3 genes.
The model file names no subsystems; reactions are grouped by the subsystem or pathway that their identifiers have in BiGG, VMH, KEGG or MetaCyc, so a group may be only a fragment of its pathway.

1. Dehydroglycine Hydratase
   Dehydroglycine + H2O + H+ -> Glyoxylate + Ammonium  (cytosol)
   Genes: none (spontaneous)

2. Glycolate dehydrogenase (NAD), EC 1.1.1.26, 1.1.1.29, 1.1.1.79
   Glyoxylate + H+ + NADH -> Glycolate + NAD+  (cytosol)
   Genes: k141_44_28 or k141_58_8
   Rhea 18229, 18230; KEGG R00717; MetaNetX MNXR100331

3. Glycolate dehydrogenase (NADP), EC 1.1.1.79
   Glyoxylate + H+ + NADPH -> Glycolate + NADP+  (cytosol)
   Genes: k141_58_8
   Rhea 10992, 10993; KEGG R00465; MetaNetX MNXR100332

4. Glycerate kinase, EC 2.7.1.31
   ATP + (R)-Glycerate -> 3-Phospho-D-glycerate + ADP + H+  (cytosol)
   Genes: k141_42_18
   Rhea 23516, 23517; KEGG R01514; MetaNetX MNXR100328